Cardiolipin Biosynthesis CL(a-13:0/i-14:0/18:2(9Z,11Z)/i-24:0) (SMP0045915, PW046821)

Organism: Homo sapiens
Category: Disease

Description
Cardiolipin (CL) is an important component of the inner mitochondrial membrane where it constitutes about 20% of the total lipid composition. It is essential for the optimal function of numerous enzymes that are involved in mitochondrial energy metabolism. (Wikipedia) Cardiolipin biosynthesis occurs mainly in the mitochondria, but there also exists an alternative synthesis route for CDP-diacylglycerol that takes place in the endoplasmic reticulum. This second route may supplement this pathway. All membrane-localized enzymes are coloured dark green in the image. First, dihydroxyacetone phosphate (or glycerone phosphate) from glycolysis is used by the cytosolic enzyme glycerol-3-phosphate dehydrogenase [NAD(+)] to synthesize sn-glycerol 3-phosphate. Second, the mitochondrial outer membrane enzyme glycerol-3-phosphate acyltransferase esterifies an acyl-group to the sn-1 position of sn-glycerol 3-phosphate to form 1-acyl-sn-glycerol 3-phosphate (lysophosphatidic acid or LPA). Third, the enzyme 1-acyl-sn-glycerol-3-phosphate acyltransferase converts LPA into phosphatidic acid (PA or 1,2-diacyl-sn-glycerol 3-phosphate) by esterifying an acyl-group to the sn-2 position of the glycerol backbone. PA is then transferred to the inner mitochondrial membrane to continue cardiolipin synthesis. Fourth, magnesium-dependent phosphatidate cytidylyltransferase catalyzes the conversion of PA into CDP-diacylglycerol. Fifth, CDP-diacylglycerol--glycerol-3-phosphate 3-phosphatidyltransferase synthesizes phosphatidylglycerophosphate (PGP). Sixth, phosphatidylglycerophosphatase and protein-tyrosine phosphatase dephosphorylates PGP to form phosphatidylglycerol (PG). Last, cardiolipin synthase catalyzes the synthesis of cardiolipin by transferring a phosphatidyl group from a second CDP-diacylglycerol to PG. It requires a divalent metal cation cofactor. Newly synthesized cardiolipins undergo remodeling, a process carried out by the enzyme tafazzin. A mutated tafazzin gene disrupts this post-synthetic remodeling and causes Barth syndrome (BTHS), an X-linked human disease (PMID: 16973164). BTHS patients seem to lack acyl specificity and consequently, many potential cardiolipin species can exist (PMID: 16226238).

Reactions
1. NADH + Dihydroxyacetone phosphate + Hydrogen Ion => NAD + Glycerol 3-phosphate; enzyme: Glycerol-3-phosphate dehydrogenase [NAD(+)], cytoplasmic (GPD1)
2. Anteisotridecanoyl-CoA + Glycerol 3-phosphate => Coenzyme A + LPA(a-13:0/0:0); enzyme: Glycerol-3-phosphate acyltransferase 1, mitochondrial (GPAM)
3. LPA(a-13:0/0:0) + Isotetradecanoyl-CoA => Coenzyme A + PA(a-13:0/i-14:0); enzyme: 1-acyl-sn-glycerol-3-phosphate acyltransferase epsilon (AGPAT5)
4. Cytidine triphosphate + PA(a-13:0/i-14:0) => CDP-DG(a-13:0/i-14:0) + Pyrophosphate; enzyme: Phosphatidate cytidylyltransferase 2 (CDS2); EC 2.7.7.41
5. CDP-DG(a-13:0/i-14:0) + Glycerol 3-phosphate => Cytidine monophosphate + PGP(a-13:0/i-14:0); enzyme: CDP-diacylglycerol--glycerol-3-phosphate 3-phosphatidyltransferase, mitochondrial (PGS1); EC 2.7.8.5
6. Water + PGP(a-13:0/i-14:0) => PG(a-13:0/i-14:0) + Phosphate; enzyme: Phosphatidylglycerophosphatase and protein-tyrosine phosphatase 1 (PTPMT1)
7. CDP-DG(18:2(9Z,11Z)/i-24:0) + PG(a-13:0/i-14:0) => Cytidine monophosphate + CL(a-13:0/i-14:0/18:2(9Z,11Z)/i-24:0); enzyme: Cardiolipin synthase (CRLS1)

Linked pathways
Glycolysis via Dihydroxyacetone phosphate

Proteins
Phosphatidate cytidylyltransferase 2 (CDS2, O95674); Cardiolipin synthase (CRLS1, Q9UJA2); CDP-diacylglycerol--glycerol-3-phosphate 3-phosphatidyltransferase, mitochondrial (PGS1, Q32NB8); Glycerol-3-phosphate acyltransferase 1, mitochondrial (GPAM, Q9HCL2); Glycerol-3-phosphate dehydrogenase [NAD(+)], cytoplasmic (GPD1, P21695); Phosphatidylglycerophosphatase and protein-tyrosine phosphatase 1 (PTPMT1, Q8WUK0); 1-acyl-sn-glycerol-3-phosphate acyltransferase epsilon (AGPAT5, Q9NUQ2)

Metabolites
Anteisotridecanoyl-CoA; CDP-DG(18:2(9Z,11Z)/i-24:0); CDP-DG(a-13:0/i-14:0); CL(a-13:0/i-14:0/18:2(9Z,11Z)/i-24:0); Coenzyme A; Cytidine monophosphate; Cytidine triphosphate; Dihydroxyacetone phosphate; Glycerol 3-phosphate; Hydrogen Ion; Isotetradecanoyl-CoA; LPA(a-13:0/0:0); NAD; NADH; PA(a-13:0/i-14:0); PG(a-13:0/i-14:0); PGP(a-13:0/i-14:0); Phosphate; Pyrophosphate; Water

References
PMID 16678169, PMID 21173190, PMID 22409430, PMID 18238778, PMID 16460752, PMID 24549054, PMID 7772607, PMID 14702039, PMID 17974005